Path2Models BMID000000142195: Pyruvate metabolism
Organism: Rickettsia prowazekii (strain Rp22)
18 reactions and 19 genes.
The model assigns no subsystems; reactions are grouped by the KEGG pathway of their KEGG reaction, so a group may be only a fragment of its pathway. Arrows are two-way because the pipeline did not curate directions.

1. Acetyl-CoA:acetyl-CoA C-acetyltransferase (MNXR341_i), EC 2.3.1.16, 2.3.1.9
   CoA + acetoacetyl-CoA(4-) <=> 2 acetyl-CoA(4-)  (intracellular)
   Genes: rpr22_CDS717

2. acetyl-CoA:enzyme N6-(dihydrolipoyl)lysine S-acetyltransferase (MNXR15075_i), EC 2.3.1.12
   dihydrolipoylprotein + acetyl-CoA(4-) <=> CoA + [Dihydrolipoyllysine-residue acetyltransferase] S-acetyldihydrolipoyllysine  (intracellular)
   Genes: rpr22_CDS511 or rpr22_CDS255 or rpr22_CDS256 or rpr22_CDS450 or rpr22_CDS786

3. R03270 (MNXR59470_i), EC 1.2.4.1
   H(+) + [Dihydrolipoyllysine-residue acetyltransferase] S-acetyldihydrolipoyllysine + Thiamine diphosphate <=> 2-Hydroxyethyl-ThPP + Enzyme N6-(lipoyl)lysine  (intracellular)
   Genes: rpr22_CDS255 or rpr22_CDS256 or rpr22_CDS450 or rpr22_CDS511 or rpr22_CDS786

4. pyruvate:thiamin diphosphate acetaldehydetransferase (decarboxylating) (MNXR59103_i), EC 1.2.4.1, 2.2.1.6, 4.1.1.1
   H(+) + H(+) + pyruvate + Thiamine diphosphate <=> CO(2) + 2-Hydroxyethyl-ThPP  (intracellular)
   Genes: rpr22_CDS255 or rpr22_CDS256 or rpr22_CDS450 or rpr22_CDS511 or rpr22_CDS786

5. (S)-Malate:NADP+ oxidoreductase(oxaloacetate-decarboxylating) (MNXR3471_i), EC 1.1.1.38, 1.1.1.39, 1.1.1.40, 4.1.1.3
   CO(2) + pyruvate + NADPH <=> NADP(+) + (S)-malate  (intracellular)
   Genes: rpr22_CDS365

6. (S)-malate hydro-lyase (fumarate-forming) (MNXR2338_i), EC 4.2.1.2
   H2O + fumarate(2-) <=> (S)-malate  (intracellular)
   Genes: rpr22_CDS642

7. (S)-malate:NAD+ oxidoreductase (MNXR3464_i), EC 1.1.1.299, 1.1.1.37, 1.1.1.38
   H(+) + NADH(2-) + oxaloacetate <=> NAD(+) + (S)-malate  (intracellular)
   Genes: rpr22_CDS368

8. (S)-malate:NAD+ oxidoreductase (decarboxylating) (MNXR3470_i), EC 1.1.1.38, 1.1.1.39, 1.1.1.40, 4.1.1.3
   NAD(+) + (S)-malate <=> NADH(2-) + CO(2) + pyruvate  (intracellular)
   Genes: rpr22_CDS365

9. pyruvate:ferredoxin 2-oxidoreductase (CoA-acetylating) (MNXR56605_i), EC 1.2.7.-, 1.2.7.1
   H(+) + CO(2) + reduced ferredoxin + acetyl-CoA(4-) <=> CoA + oxidized ferredoxin + pyruvate  (intracellular)
   Genes: rpr22_CDS255 or rpr22_CDS256 or rpr22_CDS450 or rpr22_CDS511 or rpr22_CDS786

10. ATP:pyruvate,phosphate phosphotransferase (MNXR4389_i), EC 2.7.9.1
   pyruvate + ATP + phosphate <=> H(+) + diphosphate(3-) + AMP + phosphoenolpyruvate  (intracellular)
   Genes: rpr22_CDS478

11. ATP:pyruvate 2-O-phosphotransferase (MNXR4545_i), EC 2.7.1.40
   pyruvate + ATP <=> H(+) + ADP + phosphoenolpyruvate  (intracellular)
   Genes: rpr22_CDS053

12. diphosphate:acetate phosphotransferase (MNXR8294_i), EC 2.7.2.12
   acetyl phosphate(2-) + phosphate <=> diphosphate(3-) + acetate  (intracellular)
   Genes: rpr22_CDS104

13. ATP:acetate phosphotransferase (MNXR390_i), EC 2.7.2.1, 2.7.2.15
   acetyl phosphate(2-) + ADP <=> acetate + ATP  (intracellular)
   Genes: rpr22_CDS104

14. Acetyl-CoA:formate C-acetyltransferase (MNXR4175_i), EC 1.97.1.4, 2.3.1.54
   CoA + pyruvate <=> acetyl-CoA(4-) + formate  (intracellular)
   Genes: rpr22_CDS255 or rpr22_CDS256 or rpr22_CDS450 or rpr22_CDS511 or rpr22_CDS786

15. acetyl-CoA:phosphate acetyltransferase (MNXR4502_i), EC 2.3.1.8
   CoA + acetyl phosphate(2-) <=> acetyl-CoA(4-) + phosphate  (intracellular)
   Genes: rpr22_CDS103

16. enzyme N6-(dihydrolipoyl)lysine:NAD+ oxidoreductase (MNXR60456_i), EC 1.8.1.4
   H(+) + NADH(2-) + Enzyme N6-(lipoyl)lysine <=> dihydrolipoylprotein + NAD(+)  (intracellular)
   Genes: rpr22_CDS450 or rpr22_CDS786 or rpr22_CDS171 or rpr22_CDS172 or rpr22_CDS255 or rpr22_CDS256 or rpr22_CDS511

17. (S)-malate:NADP+ oxidoreductase (MNXR3468_i), EC 1.1.1.299, 1.1.1.82
   H(+) + oxaloacetate + NADPH <=> NADP(+) + (S)-malate  (intracellular)
   Genes: rpr22_CDS368

18. Succinate:ubiquinone oxidoreductase (MNXR35686_i), EC 1.3.5.1
   succinate(2-) + Ubiquinone <=> Ubiquinol + fumarate(2-)  (intracellular)
   Genes: rpr22_CDS042 or rpr22_CDS120 or rpr22_CDS121 or rpr22_CDS122

Genes: rpr22_CDS255, rpr22_CDS256, rpr22_CDS450, rpr22_CDS511, rpr22_CDS786, rpr22_CDS171, rpr22_CDS172, rpr22_CDS642, rpr22_CDS368, rpr22_CDS717, rpr22_CDS103, rpr22_CDS104, rpr22_CDS478, rpr22_CDS365, rpr22_CDS053, rpr22_CDS042, rpr22_CDS120, rpr22_CDS121, rpr22_CDS122